Thalassiosira pseudonana CCMP 1335, acclimated to 200 umol photons m-2 s-1 (jzavorskas/GCB_Diatom): Urea cycle
Organism: Thalassiosira pseudonana
7 reactions and 9 genes.

1. argininosuccinate synthase (ARGSS_c), EC 6.3.4.5
   ATP + L-Aspartate + L-Citrulline -> H+ + Diphosphate + AMP + N-(L-Arginino)succinate  (cytosol)
   Genes: G_Thaps3a_42717 [Thaps3a_42717]
   Note: KEGG: R01954
BIOCYC: ARGSUCCINSYN-RXN
MNXR: MNXR783

2. argininosuccinate lyase (ASL_c), EC 4.3.2.1
   N-(L-Arginino)succinate -> Fumarate + L-Arginine  (cytosol)
   Genes: G_Thaps3a_29075 [Thaps3a_29075]
   Note: KEGG: R01086
BIOCYC: ARGSUCCINLYA-RXN
MNXR: MNXR782

3. arginase (ARG_c), EC 3.5.3.1
   H2O + L-Arginine -> Ornithine + Urea  (cytosol)
   Genes: G_Thaps3a_263120 [Thaps3a_263120] or G_Thaps3a_258091 [Thaps3a_258091] or G_Thaps3a_35561 [Thaps3a_35561]
   Note: KEGG: R00551
BIOCYC: ARGINASE-RXN
MNXR: MNXR30737

4. arginase (ARG_m), EC 3.5.3.1
   H2O + L-Arginine -> Ornithine + Urea  (mitochondria)
   Genes: G_Thaps3a_6841 [Thaps3a_6841]
   Note: KEGG: R00551
BIOCYC: ARGINASE-RXN
MNXR: MNXR30737

5. ornithine carbamoyltransferase (OCT_m), EC 2.1.3.3
   Ornithine + Carbamoyl phosphate <-> Phosphate + H+ + L-Citrulline  (mitochondria)
   Genes: G_Thaps3a_997 [Thaps3a_997]
   Note: NOTES: Schober, et al. (2019) verified Thaps3a_997 localization to mitochondria.
KEGG: R01398
BIOCYC: ORNCARBAMTRANSFER-RXN
REFERENCES: 10.1093/pcp/pcz097
MNXR: MNXR51003

6. Carbamoyl phosphate synthase (ammonia) (CPS_m), EC 6.3.5.5
   2 ATP + H2O + NH4+ + CO2 -> Phosphate + 3 H+ + 2 ADP + Carbamoyl phosphate  (mitochondria)
   Genes: G_Thaps3a_24248 [Thaps3a_24248]
   Note: KEGG: R00575
BIOCYC: CARBPSYN-RXN
REFERENCES: 10.1038/nature10074
MNXR: MNXR33037

7. Carbamoyl phosphate synthase (glutamine) (CPS_c), EC 6.3.5.5
   2 ATP + H2O + L-Glutamine + Bicarbonate -> 2 H+ + Phosphate + 2 ADP + L-Glutamate + Carbamoyl phosphate  (cytosol)
   Genes: G_Thaps3a_40323 [Thaps3a_40323]
   Note: KEGG: R00575
BIOCYC: CARBPSYN-RXN
REFERENCES: 10.1038/nature10074
MNXR: MNXR33037